# Cardiolipin Biosynthesis CL(18:1(9Z)/18:2(9Z,12Z)/22:5(7Z,10Z,13Z,16Z,19Z)/18:1(11Z)) (SMP0094591, PW095612)

Organism: Rattus norvegicus
Category: Metabolic

## Summary
Cardiolipin (CL) is an important component of the inner mitochondrial membrane where it constitutes about 20% of the total lipid composition. It is essential for the optimal function of numerous enzymes that are involved in mitochondrial energy metabolism (Wikipedia). Cardiolipin biosynthesis occurs mainly in the mitochondria, but there also exists an alternative synthesis route for CDP-diacylglycerol that takes place in the endoplasmic reticulum. This second route may supplement this pathway. All membrane-localized enzymes are coloured dark green in the image. First, dihydroxyacetone phosphate (or glycerone phosphate) from glycolysis is used by the cytosolic enzyme glycerol-3-phosphate dehydrogenase [NAD(+)] to synthesize sn-glycerol 3-phosphate. Second, the mitochondrial outer membrane enzyme glycerol-3-phosphate acyltransferase esterifies an acyl-group to the sn-1 position of sn-glycerol 3-phosphate to form 1-acyl-sn-glycerol 3-phosphate (lysophosphatidic acid or LPA). Third, the enzyme 1-acyl-sn-glycerol-3-phosphate acyltransferase converts LPA into phosphatidic acid (PA or 1,2-diacyl-sn-glycerol 3-phosphate) by esterifying an acyl-group to the sn-2 position of the glycerol backbone. PA is then transferred to the inner mitochondrial membrane to continue cardiolipin synthesis. Fourth, magnesium-dependent phosphatidate cytidylyltransferase catalyzes the conversion of PA into CDP-diacylglycerol. Fifth, CDP-diacylglycerol--glycerol-3-phosphate 3-phosphatidyltransferase synthesizes phosphatidylglycerophosphate (PGP). Sixth, phosphatidylglycerophosphatase and protein-tyrosine phosphatase dephosphorylates PGP to form phosphatidylglycerol (PG). Last, cardiolipin synthase catalyzes the synthesis of cardiolipin by transferring a phosphatidyl group from a second CDP-diacylglycerol to PG. It requires a divalent metal cation cofactor.

## Proteins
Phosphatidate cytidylyltransferase (Cds2, G3V8W2); Phosphatidylglycerophosphatase and protein-tyrosine phosphatase 1 (Ptpmt1, G3V7B6); CDP-diacylglycerol--glycerol-3-phosphate 3-phosphatidyltransferase (Pgs1, D4A5W8); Cardiolipin synthase (CMP-forming) (Crls1, Q5U2V5); Glycerol-3-phosphate dehydrogenase [NAD(+)] (Gpd1l, D3ZAP9); Glycerol-3-phosphate acyltransferase 2, mitochondrial (Gpat2, D3ZI76); 1-acylglycerol-3-phosphate O-acyltransferase 1

## Metabolites
CDP-DG(18:1(9Z)/18:2(9Z,12Z)); CDP-DG(22:5(7Z,10Z,13Z,16Z,19Z)/18:1(11Z)); CL(18:1(9Z)/18:2(9Z,12Z)/22:5(7Z,10Z,13Z,16Z,19Z)/18:1(11Z)); Coenzyme A; Cytidine monophosphate; Cytidine triphosphate; Dihydroxyacetone phosphate; Glycerol 3-phosphate; Hydrogen Ion; LPA(18:1(9Z)/0:0); Linoleoyl-CoA; NAD; NADH; Oleoyl-CoA; PA(18:1(9Z)/18:2(9Z,12Z)); PG(18:1(9Z)/18:2(9Z,12Z)); PGP(18:1(9Z)/18:2(9Z,12Z)); Phosphate; Pyrophosphate; Water

## Steps
1. NADH + Dihydroxyacetone phosphate + Hydrogen Ion => NAD + Glycerol 3-phosphate; catalyst: Glycerol-3-phosphate dehydrogenase [NAD(+)], cytoplasmic (Gpd1l)
2. Oleoyl-CoA + Glycerol 3-phosphate => Coenzyme A + LPA(18:1(9Z)/0:0); catalyst: Glycerol-3-phosphate acyltransferase 2, mitochondrial (Gpat2)
3. Linoleoyl-CoA + LPA(18:1(9Z)/0:0) => Coenzyme A + PA(18:1(9Z)/18:2(9Z,12Z)); catalyst: 1-acylglycerol-3-phosphate O-acyltransferase 1
4. Transport: PA(18:1(9Z)/18:2(9Z,12Z)) [Mitochondrial Outer Membrane] => PA(18:1(9Z)/18:2(9Z,12Z)) [Mitochondrial Inner Membrane]
5. Cytidine triphosphate + PA(18:1(9Z)/18:2(9Z,12Z)) => CDP-DG(18:1(9Z)/18:2(9Z,12Z)) + Pyrophosphate; catalyst: Phosphatidate cytidylyltransferase (Cds2); EC 2.7.7.41
6. CDP-DG(18:1(9Z)/18:2(9Z,12Z)) + Glycerol 3-phosphate => Cytidine monophosphate + PGP(18:1(9Z)/18:2(9Z,12Z)); catalyst: CDP-diacylglycerol--glycerol-3-phosphate 3-phosphatidyltransferase (Pgs1); EC 2.7.8.5
7. Water + PGP(18:1(9Z)/18:2(9Z,12Z)) => PG(18:1(9Z)/18:2(9Z,12Z)) + Phosphate; catalyst: Phosphatidylglycerophosphatase and protein-tyrosine phosphatase 1 (Ptpmt1)
8. CDP-DG(22:5(7Z,10Z,13Z,16Z,19Z)/18:1(11Z)) + PG(18:1(9Z)/18:2(9Z,12Z)) => Cytidine monophosphate + CL(18:1(9Z)/18:2(9Z,12Z)/22:5(7Z,10Z,13Z,16Z,19Z)/18:1(11Z)); catalyst: Cardiolipin synthase (CMP-forming) (Crls1)

## Linked pathways
Glycolysis via Dihydroxyacetone phosphate